Carbon fixation in photosynthetic organisms - Micromonospora sp. L5
KEGG pathway mil00710
Organism: Micromonospora sp. L5 (Prokaryotes > Bacteria > Actinomycetota > Micromonospora)
The steps and any description are KEGG's general ones. This genome's genes are matched to them by orthology.
Class: Metabolism > Energy metabolism

[CAM (Crassulacean acid metabolism), dark (module M00168, complete in this genome)]
(1) Phosphoenolpyruvate + CO2 => Oxaloacetate. Orthophosphate + Oxaloacetate <=> H2O + Phosphoenolpyruvate + CO2 (R00345, EC 4.1.1.31). Catalysed by phosphoenolpyruvate carboxylase: ML5_1124.
(2) Oxaloacetate => (S)-Malate. (S)-Malate + NAD+ <=> Oxaloacetate + NADH + H+ (R00342, EC 1.1.1.37). Catalysed by malate dehydrogenase: ML5_0476.

[Reductive pentose phosphate cycle (Calvin cycle) (module M00165, partly present)]
(1) CO2 + D-Ribulose 1,5-bisphosphate => 3-Phospho-D-glycerate. Reaction R00024. No gene is listed for this step.
(2) 3-Phospho-D-glycerate => 3-Phospho-D-glyceroyl phosphate. ATP + 3-Phospho-D-glycerate <=> ADP + 3-Phospho-D-glyceroyl phosphate (R01512, EC 2.7.2.3). Catalysed by phosphoglycerate kinase: ML5_3967.
(3) 3-Phospho-D-glyceroyl phosphate => D-Glyceraldehyde 3-phosphate. D-Glyceraldehyde 3-phosphate + Orthophosphate + NAD+ <=> 3-Phospho-D-glyceroyl phosphate + NADH + H+ (R01061, EC 1.2.1.12). Catalysed by glyceraldehyde 3-phosphate dehydrogenase (phosphorylating): ML5_3966.
(4) D-Glyceraldehyde 3-phosphate <=> Glycerone phosphate (R01015, EC 5.3.1.1). Catalysed by triosephosphate isomerase (TIM): ML5_3968.
(5) D-Glyceraldehyde 3-phosphate + Glycerone phosphate => D-Fructose 1,6-bisphosphate. D-Fructose 1,6-bisphosphate <=> Glycerone phosphate + D-Glyceraldehyde 3-phosphate (R01068, EC 4.1.2.13). Catalysed by fructose-bisphosphate aldolase, class II: ML5_0170.
(6) D-Fructose 1,6-bisphosphate => D-Fructose 6-phosphate. D-Fructose 1,6-bisphosphate + H2O <=> D-Fructose 6-phosphate + Orthophosphate (R00762, EC 3.1.3.11). Catalysed by fructose-1,6-bisphosphatase II: ML5_1113.
(7) D-Fructose 6-phosphate + D-Glyceraldehyde 3-phosphate <=> D-Erythrose 4-phosphate + D-Xylulose 5-phosphate (R01067, EC 2.2.1.1). Catalysed by transketolase: ML5_3976, ML5_5095, ML5_6122.
(8) D-Erythrose 4-phosphate + Glycerone phosphate => Sedoheptulose 1,7-bisphosphate. Sedoheptulose 1,7-bisphosphate <=> Glycerone phosphate + D-Erythrose 4-phosphate (R01829, EC 4.1.2.13). Catalysed by fructose-bisphosphate aldolase, class II: ML5_0170.
(9) From the product of step 7: D-Erythrose 4-phosphate + D-Fructose 6-phosphate => Sedoheptulose 7-phosphate + D-Glyceraldehyde 3-phosphate. Sedoheptulose 7-phosphate + D-Glyceraldehyde 3-phosphate <=> D-Erythrose 4-phosphate + D-Fructose 6-phosphate (R08575, EC 2.2.1.2). Catalysed by transaldolase: ML5_3975.
(10) From the product of step 8: Sedoheptulose 1,7-bisphosphate => Sedoheptulose 7-phosphate. Reaction R01845. No gene is listed for this step.
(11) Sedoheptulose 7-phosphate + D-Glyceraldehyde 3-phosphate <=> D-Ribose 5-phosphate + D-Xylulose 5-phosphate (R01641, EC 2.2.1.1). Catalysed by transketolase: ML5_3976, ML5_5095, ML5_6122.
(12) D-Ribose 5-phosphate <=> D-Ribulose 5-phosphate (R01056, EC 5.3.1.6). Catalysed by ribose 5-phosphate isomerase B: ML5_3370.
(13) From the product of step 11: D-Xylulose 5-phosphate => D-Ribulose 5-phosphate. D-Ribulose 5-phosphate <=> D-Xylulose 5-phosphate (R01529, EC 5.1.3.1). Catalysed by ribulose-phosphate 3-epimerase: ML5_2466.
(14) D-Ribulose 5-phosphate => D-Ribulose 1,5-bisphosphate. Reaction R01523. No gene is listed for this step.

[Further reactions]
- Pyruvate => Phosphoenolpyruvate. ATP + Pyruvate + Orthophosphate <=> AMP + Phosphoenolpyruvate + Diphosphate (R00206, EC 2.7.9.1). Catalysed by pyruvate, orthophosphate dikinase: ML5_2503, ML5_3487.

[Modules complete in this genome]
- CAM (Crassulacean acid metabolism), dark (M00168)
